Peptidoglycan biosynthesis - Bdellovibrio sp. KM01
KEGG pathway bdk00550
Organism: Bdellovibrio sp. KM01 (Prokaryotes > Bacteria > Bdellovibrionota > Bdellovibrio)
Genes are placed on KEGG's reference pathway by orthology. The organism may not use every step.
Class: Metabolism > Glycan biosynthesis and metabolism

[Reactions]
- UDP-N-acetyl-alpha-D-glucosamine => UDP-N-acetyl-3-(1-carboxyvinyl)-D-glucosamine. Phosphoenolpyruvate + UDP-N-acetyl-alpha-D-glucosamine <=> UDP-N-acetyl-3-(1-carboxyvinyl)-D-glucosamine + Orthophosphate (R00660, EC 2.5.1.7). Catalysed by UDP-N-acetylglucosamine 1-carboxyvinyltransferase: murA (HW988_00325).
- UDP-N-acetyl-3-(1-carboxyvinyl)-D-glucosamine => UDP-N-acetylmuramate. UDP-N-acetylmuramate + NAD+ <=> UDP-N-acetyl-3-(1-carboxyvinyl)-D-glucosamine + NADH + H+ (R03191, EC 1.3.1.98). Catalysed by UDP-N-acetylmuramate dehydrogenase: murB (HW988_03110).
- UDP-N-acetylmuramate => UDP-N-acetylmuramoyl-L-alanine. ATP + UDP-N-acetylmuramate + L-Alanine <=> ADP + Orthophosphate + UDP-N-acetylmuramoyl-L-alanine (R03193, EC 6.3.2.8). Catalysed by UDP-N-acetylmuramate--alanine ligase: HW988_03250.
- UDP-N-acetylmuramoyl-L-alanine => UDP-N-acetylmuramoyl-L-alanyl-D-glutamate. ATP + UDP-N-acetylmuramoyl-L-alanine + D-Glutamate <=> ADP + Orthophosphate + UDP-N-acetylmuramoyl-L-alanyl-D-glutamate (R02783, EC 6.3.2.9). Catalysed by UDP-N-acetylmuramoylalanine--D-glutamate ligase: murD (HW988_03230), murD (HW988_00240).
- UDP-N-acetylmuramoyl-L-alanyl-gamma-D-glutamyl-L-lysine + D-Alanyl-D-alanine => UDPMurNAc(oyl-L-Ala-D-gamma-Glu-L-Lys-D-Ala-D-Ala). ATP + UDP-N-acetylmuramoyl-L-alanyl-gamma-D-glutamyl-L-lysine + D-Alanyl-D-alanine <=> ADP + Orthophosphate + UDPMurNAc(oyl-L-Ala-D-gamma-Glu-L-Lys-D-Ala-D-Ala) (R04573, EC 6.3.2.10). Catalysed by UDP-N-acetylmuramoyl-tripeptide--D-alanyl-D-alanine ligase: HW988_03205.
- UDPMurNAc(oyl-L-Ala-D-gamma-Glu-L-Lys-D-Ala-D-Ala) + di-trans,poly-cis-Undecaprenyl phosphate => MurAc(oyl-L-Ala-D-gamma-Glu-L-Lys-D-Ala-D-Ala)-diphospho-undecaprenol. UDPMurNAc(oyl-L-Ala-D-gamma-Glu-L-Lys-D-Ala-D-Ala) + di-trans,poly-cis-Undecaprenyl phosphate <=> UMP + MurAc(oyl-L-Ala-D-gamma-Glu-L-Lys-D-Ala-D-Ala)-diphospho-undecaprenol (R05629, EC 2.7.8.13). Catalysed by phospho-N-acetylmuramoyl-pentapeptide-transferase: HW988_03225.
- MurAc(oyl-L-Ala-D-gamma-Glu-L-Lys-D-Ala-D-Ala)-diphospho-undecaprenol => Undecaprenyl-diphospho-N-acetylmuramoyl-(N-acetylglucosamine)-L-alanyl-gamma-D-glutamyl-L-lysyl-D-alanyl-D-alanine. MurAc(oyl-L-Ala-D-gamma-Glu-L-Lys-D-Ala-D-Ala)-diphospho-undecaprenol + UDP-N-acetyl-alpha-D-glucosamine <=> Undecaprenyl-diphospho-N-acetylmuramoyl-(N-acetylglucosamine)-L-alanyl-gamma-D-glutamyl-L-lysyl-D-alanyl-D-alanine + UDP (R05662, EC 2.4.1.227). Catalysed by UDP-N-acetylglucosamine--N-acetylmuramyl-(pentapeptide) pyrophosphoryl-undecaprenol N-acetylglucosamine transferase: murG (HW988_03245).
- UDP-N-acetylmuramoyl-L-alanyl-D-glutamate => UDP-N-acetylmuramoyl-L-alanyl-gamma-D-glutamyl-meso-2,6-diaminopimelate. ATP + UDP-N-acetylmuramoyl-L-alanyl-D-glutamate + meso-2,6-Diaminoheptanedioate <=> ADP + Orthophosphate + UDP-N-acetylmuramoyl-L-alanyl-gamma-D-glutamyl-meso-2,6-diaminopimelate (R02788, EC 6.3.2.13). Catalysed by UDP-N-acetylmuramoyl-L-alanyl-D-glutamate--2,6-diaminopimelate ligase: HW988_03200.
- UDP-N-acetylmuramoyl-L-alanyl-gamma-D-glutamyl-meso-2,6-diaminopimelate + D-Alanyl-D-alanine => UDP-N-acetylmuramoyl-L-alanyl-D-glutamyl-6-carboxy-L-lysyl-D-alanyl-D-alanine. ATP + UDP-N-acetylmuramoyl-L-alanyl-gamma-D-glutamyl-meso-2,6-diaminopimelate + D-Alanyl-D-alanine <=> ADP + Orthophosphate + UDP-N-acetylmuramoyl-L-alanyl-D-glutamyl-6-carboxy-L-lysyl-D-alanyl-D-alanine (R04617, EC 6.3.2.10). Catalysed by UDP-N-acetylmuramoyl-tripeptide--D-alanyl-D-alanine ligase: HW988_03205.
- UDP-N-acetylmuramoyl-L-alanyl-D-glutamyl-6-carboxy-L-lysyl-D-alanyl-D-alanine + di-trans,poly-cis-Undecaprenyl phosphate => Undecaprenyl-diphospho-N-acetylmuramoyl-L-alanyl-D-glutamyl-meso-2,6-diaminopimeloyl-D-alanyl-D-alanine. UDP-N-acetylmuramoyl-L-alanyl-D-glutamyl-6-carboxy-L-lysyl-D-alanyl-D-alanine + di-trans,poly-cis-Undecaprenyl phosphate <=> UMP + Undecaprenyl-diphospho-N-acetylmuramoyl-L-alanyl-D-glutamyl-meso-2,6-diaminopimeloyl-D-alanyl-D-alanine (R05630, EC 2.7.8.13). Catalysed by phospho-N-acetylmuramoyl-pentapeptide-transferase: HW988_03225.
- Undecaprenyl-diphospho-N-acetylmuramoyl-L-alanyl-D-glutamyl-meso-2,6-diaminopimeloyl-D-alanyl-D-alanine => Undecaprenyl-diphospho-N-acetylmuramoyl-(N-acetylglucosamine)-L-alanyl-D-glutamyl-meso-2,6-diaminopimeloyl-D-alanyl-D-alanine. Undecaprenyl-diphospho-N-acetylmuramoyl-L-alanyl-D-glutamyl-meso-2,6-diaminopimeloyl-D-alanyl-D-alanine + UDP-N-acetyl-alpha-D-glucosamine <=> Undecaprenyl-diphospho-N-acetylmuramoyl-(N-acetylglucosamine)-L-alanyl-D-glutamyl-meso-2,6-diaminopimeloyl-D-alanyl-D-alanine + UDP (R05032, EC 2.4.1.227). Catalysed by UDP-N-acetylglucosamine--N-acetylmuramyl-(pentapeptide) pyrophosphoryl-undecaprenol N-acetylglucosamine transferase: murG.
- UDP-N-acetyl-3-(1-carboxyvinyl)-D-glucosamine => UDP-N-acetylmuramate. UDP-N-acetylmuramate + NADP+ <=> UDP-N-acetyl-3-(1-carboxyvinyl)-D-glucosamine + NADPH + H+ (R03192, EC 1.3.1.98). Catalysed by UDP-N-acetylmuramate dehydrogenase: murB.
- D-Alanine <=> D-Alanyl-D-alanine. ATP + 2 D-Alanine <=> ADP + Orthophosphate + D-Alanyl-D-alanine (R01150, EC 6.3.2.4). Catalysed by D-alanine-D-alanine ligase: HW988_02665.
- trans,trans-Farnesyl diphosphate => di-trans,poly-cis-Undecaprenyl diphosphate. trans,trans-Farnesyl diphosphate + 8 Isopentenyl diphosphate <=> di-trans,poly-cis-Undecaprenyl diphosphate + 8 Diphosphate (R06447, EC 2.5.1.31). Catalysed by undecaprenyl diphosphate synthase: HW988_18485.
- di-trans,poly-cis-Undecaprenyl diphosphate => di-trans,poly-cis-Undecaprenyl phosphate. di-trans,poly-cis-Undecaprenyl diphosphate + H2O <=> di-trans,poly-cis-Undecaprenyl phosphate + Orthophosphate (R05627, EC 3.6.1.27). Catalysed by undecaprenyl-diphosphatase: HW988_05920.

[Other genes on the map]
- mtgA (HW988_04575): monofunctional biosynthetic peptidoglycan transglycosylase [K03814; EC 2.4.99.28]
- HW988_00760: transglycosylase domain-containing protein [K03814; EC 2.4.99.28]
- HW988_18355: PBP1A family penicillin-binding protein [K05366; EC 2.4.99.28, 3.4.16.4]
- HW988_16575: PBP1A family penicillin-binding protein [K05365; EC 2.4.99.28, 3.4.16.4]
- mrdA (HW988_12040): penicillin-binding protein 2 [K05515; EC 3.4.16.4]
- HW988_03180: PASTA domain-containing protein [K03587; EC 3.4.16.4]
- HW988_17215: penicillin-binding protein [K05364]
- dacB (HW988_03085): D-alanyl-D-alanine carboxypeptidase/D-alanyl-D-alanine-endopeptidase [K07259; EC 3.4.16.4, 3.4.21.-]
- HW988_03340: D-alanyl-D-alanine carboxypeptidase family protein [K07260; EC 3.4.17.14]
